Cardiolipin Biosynthesis CL(14:0/18:2(9Z,11Z)/i-19:0/21:0) (SMP0201068, PW202761)

Organism: Homo sapiens
Category: Metabolic

Description:
Cardiolipin (CL) is an important component of the inner mitochondrial membrane where it constitutes about 20% of the total lipid composition. It is essential for the optimal function of numerous enzymes that are involved in mitochondrial energy metabolism (Wikipedia). Cardiolipin biosynthesis occurs mainly in the mitochondria, but there also exists an alternative synthesis route for CDP-diacylglycerol that takes place in the endoplasmic reticulum. This second route may supplement this pathway. All membrane-localized enzymes are coloured dark green in the image. First, dihydroxyacetone phosphate (or glycerone phosphate) from glycolysis is used by the cytosolic enzyme glycerol-3-phosphate dehydrogenase [NAD(+)] to synthesize sn-glycerol 3-phosphate. Second, the mitochondrial outer membrane enzyme glycerol-3-phosphate acyltransferase esterifies an acyl-group to the sn-1 position of sn-glycerol 3-phosphate to form 1-acyl-sn-glycerol 3-phosphate (lysophosphatidic acid or LPA). Third, the enzyme 1-acyl-sn-glycerol-3-phosphate acyltransferase converts LPA into phosphatidic acid (PA or 1,2-diacyl-sn-glycerol 3-phosphate) by esterifying an acyl-group to the sn-2 position of the glycerol backbone. PA is then transferred to the inner mitochondrial membrane to continue cardiolipin synthesis. Fourth, magnesium-dependent phosphatidate cytidylyltransferase catalyzes the conversion of PA into CDP-diacylglycerol. Fifth, CDP-diacylglycerol--glycerol-3-phosphate 3-phosphatidyltransferase synthesizes phosphatidylglycerophosphate (PGP). Sixth, phosphatidylglycerophosphatase and protein-tyrosine phosphatase dephosphorylates PGP to form phosphatidylglycerol (PG). Last, cardiolipin synthase catalyzes the synthesis of cardiolipin by transferring a phosphatidyl group from a second CDP-diacylglycerol to PG. It requires a divalent metal cation cofactor.

References:
PMID 16678169, PMID 21173190, PMID 22409430, PMID 18238778, PMID 16460752, PMID 24549054, PMID 7772607, PMID 14702039, PMID 17974005